# Cardiolipin Biosynthesis CL(i-12:0/i-18:0/a-15:0/i-22:0) (SMP0053053, PW053961)

Organism: Homo sapiens
Category: Disease

## Summary
Cardiolipin (CL) is an important component of the inner mitochondrial membrane where it constitutes about 20% of the total lipid composition. It is essential for the optimal function of numerous enzymes that are involved in mitochondrial energy metabolism. (Wikipedia) Cardiolipin biosynthesis occurs mainly in the mitochondria, but there also exists an alternative synthesis route for CDP-diacylglycerol that takes place in the endoplasmic reticulum. This second route may supplement this pathway. All membrane-localized enzymes are coloured dark green in the image. First, dihydroxyacetone phosphate (or glycerone phosphate) from glycolysis is used by the cytosolic enzyme glycerol-3-phosphate dehydrogenase [NAD(+)] to synthesize sn-glycerol 3-phosphate. Second, the mitochondrial outer membrane enzyme glycerol-3-phosphate acyltransferase esterifies an acyl-group to the sn-1 position of sn-glycerol 3-phosphate to form 1-acyl-sn-glycerol 3-phosphate (lysophosphatidic acid or LPA). Third, the enzyme 1-acyl-sn-glycerol-3-phosphate acyltransferase converts LPA into phosphatidic acid (PA or 1,2-diacyl-sn-glycerol 3-phosphate) by esterifying an acyl-group to the sn-2 position of the glycerol backbone. PA is then transferred to the inner mitochondrial membrane to continue cardiolipin synthesis. Fourth, magnesium-dependent phosphatidate cytidylyltransferase catalyzes the conversion of PA into CDP-diacylglycerol. Fifth, CDP-diacylglycerol--glycerol-3-phosphate 3-phosphatidyltransferase synthesizes phosphatidylglycerophosphate (PGP). Sixth, phosphatidylglycerophosphatase and protein-tyrosine phosphatase dephosphorylates PGP to form phosphatidylglycerol (PG). Last, cardiolipin synthase catalyzes the synthesis of cardiolipin by transferring a phosphatidyl group from a second CDP-diacylglycerol to PG. It requires a divalent metal cation cofactor. Newly synthesized cardiolipins undergo remodeling, a process carried out by the enzyme tafazzin. A mutated tafazzin gene disrupts this post-synthetic remodeling and causes Barth syndrome (BTHS), an X-linked human disease (PMID: 16973164). BTHS patients seem to lack acyl specificity and consequently, many potential cardiolipin species can exist (PMID: 16226238).

## Proteins
Phosphatidate cytidylyltransferase 2 (CDS2, O95674); Cardiolipin synthase (CRLS1, Q9UJA2); CDP-diacylglycerol--glycerol-3-phosphate 3-phosphatidyltransferase, mitochondrial (PGS1, Q32NB8); Glycerol-3-phosphate acyltransferase 1, mitochondrial (GPAM, Q9HCL2); Glycerol-3-phosphate dehydrogenase [NAD(+)], cytoplasmic (GPD1, P21695); Phosphatidylglycerophosphatase and protein-tyrosine phosphatase 1 (PTPMT1, Q8WUK0); 1-acyl-sn-glycerol-3-phosphate acyltransferase epsilon (AGPAT5, Q9NUQ2)

## Metabolites
CDP-DG(a-15:0/i-22:0); CDP-DG(i-12:0/i-18:0); CL(i-12:0/i-18:0/a-15:0/i-22:0); Coenzyme A; Cytidine monophosphate; Cytidine triphosphate; Dihydroxyacetone phosphate; Glycerol 3-phosphate; Hydrogen Ion; Isododecanoyl-CoA; Isooctadecanoyl-CoA; LPA(i-12:0/0:0); NAD; NADH; PA(i-12:0/i-18:0); PG(i-12:0/i-18:0); PGP(i-12:0/i-18:0); Phosphate; Pyrophosphate; Water

## Reactions
1. NADH + Dihydroxyacetone phosphate + Hydrogen Ion => NAD + Glycerol 3-phosphate; catalyst: Glycerol-3-phosphate dehydrogenase [NAD(+)], cytoplasmic (GPD1)
2. Isododecanoyl-CoA + Glycerol 3-phosphate => Coenzyme A + LPA(i-12:0/0:0); catalyst: Glycerol-3-phosphate acyltransferase 1, mitochondrial (GPAM)
3. LPA(i-12:0/0:0) + Isooctadecanoyl-CoA => Coenzyme A + PA(i-12:0/i-18:0); catalyst: 1-acyl-sn-glycerol-3-phosphate acyltransferase epsilon (AGPAT5)
4. Cytidine triphosphate + PA(i-12:0/i-18:0) => CDP-DG(i-12:0/i-18:0) + Pyrophosphate; catalyst: Phosphatidate cytidylyltransferase 2 (CDS2); EC 2.7.7.41
5. CDP-DG(i-12:0/i-18:0) + Glycerol 3-phosphate => Cytidine monophosphate + PGP(i-12:0/i-18:0); catalyst: CDP-diacylglycerol--glycerol-3-phosphate 3-phosphatidyltransferase, mitochondrial (PGS1); EC 2.7.8.5
6. Water + PGP(i-12:0/i-18:0) => PG(i-12:0/i-18:0) + Phosphate; catalyst: Phosphatidylglycerophosphatase and protein-tyrosine phosphatase 1 (PTPMT1)
7. CDP-DG(a-15:0/i-22:0) + PG(i-12:0/i-18:0) => Cytidine monophosphate + CL(i-12:0/i-18:0/a-15:0/i-22:0); catalyst: Cardiolipin synthase (CRLS1)

## Linked pathways
Glycolysis via Dihydroxyacetone phosphate

## References
PMID 16678169, PMID 21173190, PMID 22409430, PMID 18238778, PMID 16460752, PMID 24549054, PMID 7772607, PMID 14702039, PMID 17974005